AGORA2 Escherichia coli DEC10D: Arginine and proline metabolism
Organism: Escherichia coli DEC10D
43 reactions and 67 genes.

1. 1-Pyrroline-4-hydroxy-2-carboxylate aminohydrolase (decyclizing), EC 3.5.4.22
   1-Pyrroline-4-hydroxy-2-carboxylate + H2O + H+ <-> 2,5-Dioxopentanoate + Ammonium  (cytosol)
   Genes: BE96_RS02310

2. 5-deoxyadenosine nuclosidase
   5-Deoxyadenosine + H2O -> 5-deoxyribose + Adenine  (cytosol)

3. Trans-aconitate methyltransferase, EC 2.1.1.144
   trans-Aconitate + S-Adenosyl-L-methionine -> E-3-carboxy-2-pentenedioate 6-methyl ester + S-Adenosyl-L-homocysteine  (cytosol)
   Genes: WP_072097594.1 or BE96_RS10065

4. S-Adenosyl-L-methionine:[myelin-basic-protein]-arginine N-omega methyltransferase
   S-Adenosyl-L-methionine + [Myeline basic protein] L-arginine <-> S-Adenosyl-L-homocysteine + H+ + [Myeline basic protein] N(omega)-methyl-L-arginine  (cytosol)
   Genes: WP_000096066.1

5. acetylornithine transaminase, EC 2.6.1.11
   N(2)-acetyl-L-ornithine + 2-Oxoglutarate <-> 2-acetamido-5-oxopentanoate + L-glutamate  (cytosol)
   Genes: 868183.3.4778_7.peg

6. glutamate 5-kinase, EC 2.7.2.11
   ATP + L-glutamate -> ADP + L-Glutamate 5-phosphate  (cytosol)
   Genes: 868183.3.293.peg

7. Glutamate-5-semialdehyde dehydrogenase, reversible, EC 1.2.1.41
   L-Glutamate 5-phosphate + H+ + NADPH <-> L-Glutamate 5-semialdehyde + NADP+ + phosphate  (cytosol)
   Genes: 868183.3.294.peg

8. ornithine transacetylase, EC 2.3.1.35
   N(2)-acetyl-L-ornithine + L-glutamate <-> N-acetyl-L-glutamate(2-) + Ornithine  (cytosol)
   Genes: 868183.3.4777.peg

9. acetylglutamate kinase, EC 2.7.2.8
   N-acetyl-L-glutamate(2-) + ATP -> N-acetyl-L-gamma-glutamyl phosphate(3-) + ADP  (cytosol)
   Genes: (WP_001433054.1 or BE96_RS23800 or BE96_RS30540 or WP_001433055.1) or (WP_001433055.1 or BE96_RS23800 or BE96_RS30540 or WP_001433054.1)

10. L-Arginine:glycine amidinotransferase
   4-Aminobutanoate + L-arginine <-> 4-Guanidinobutanoate + Ornithine  (cytosol)
   Genes: WP_000130189.1 or WP_001338929.1 or BE96_RS23740 or BE96_RS05140 or BE96_RS16515 or BE96_RS27510

11. 4-Guanidinobutanoate amidinohydrolase
   4-Guanidinobutanoate + H2O <-> 4-Aminobutanoate + Urea  (cytosol)
   Genes: BE96_RS01935 or WP_001299008.1

12. Adenosylmethionine Decarboxylase, EC 4.1.1.50
   S-Adenosyl-L-methionine + H+ -> S-Adenosylmethioninamine + CO2  (cytosol)
   Genes: BE96_RS00105

13. allophanate hydrolase, EC 3.5.1.54
   Allophanate + H2O + 3 H+ -> 2 CO2 + 2 Ammonium  (cytosol)
   Genes: BE96_RS04020 and BE96_RS04015

14. amidase, EC 3.5.1.4
   4-Guanidinobutanamide + H2O -> 4-Guanidinobutanoate + Ammonium  (cytosol)
   Genes: BE96_RS01235

15. amidase, EC 3.5.1.4
   H2O + 2-Phenylacetamide -> Ammonium + phenylacetate  (cytosol)
   Genes: BE96_RS01235

16. amidase, EC 3.5.1.4
   Acetamide + H2O -> Acetate + Ammonium  (cytosol)
   Genes: BE96_RS01235

17. amidase, EC 3.5.1.4
   Acrylamide + H2O -> acrylate + Ammonium  (cytosol)
   Genes: BE96_RS01235

18. arginine decarboxylase, EC 4.1.1.19
   L-arginine + H+ -> agmatinium(2+) + CO2  (cytosol)
   Genes: BE96_RS25410 or BE96_RS19315 or (WP_001307519.1 or WP_001295380.1)

19. agmatinase, EC 3.5.3.11
   agmatinium(2+) + H2O -> Putrescine + Urea  (cytosol)
   Genes: WP_000105566.1 or BE96_RS19305

20. Spermidine:putrescine 4-aminobutyltransferase
   Putrescine + Spermidine <-> trimethylenediaminium + Homospermidine  (cytosol)
   Genes: WP_001341952.1 or BE96_RS22225

21. Putrescine:putrescine 4-aminobutyltransferase (ammonia-forming)
   2 Putrescine <-> Homospermidine + Ammonium  (cytosol)
   Genes: WP_001341952.1 or BE96_RS22225

22. Arginine racemase
   L-arginine <-> D-arginine  (cytosol)
   Genes: BE96_RS15695 or BE96_RS01015

23. Arginine succinyltransferase, EC 2.3.1.109
   L-arginine + Succinyl-CoA -> CoA + H+ + N2-Succinyl-L-arginine  (cytosol)
   Genes: WP_000989414.1 or BE96_RS11520

24. Succinylarginine dihydrolase, EC 2.6.1.69
   2 H2O + 2 H+ + N2-Succinyl-L-arginine -> CO2 + 2 Ammonium + N2-Succinyl-L-ornithine  (cytosol)
   Genes: WP_000995005.1 or BE96_RS11510

25. Succinylornithine transaminase, EC 2.6.1.81
   2-Oxoglutarate + N2-Succinyl-L-ornithine -> L-glutamate + N2-Succinyl-L-glutamate 5-semialdehyde  (cytosol)
   Genes: BE96_RS11525

26. Succinylglutamic semialdehyde dehydrogenase, EC 1.2.1.71
   H2O + NAD+ + N2-Succinyl-L-glutamate 5-semialdehyde -> 2 H+ + NADH + N2-Succinyl-L-glutamate  (cytosol)
   Genes: BE96_RS11515

27. Succinylglutamate desuccinylase, EC 3.5.1.96
   H2O + N2-Succinyl-L-glutamate -> L-glutamate + Succinate  (cytosol)
   Genes: (WP_000368506.1 or BE96_RS11505) or (WP_000368506.1 or BE96_RS11505)

28. Carbamate kinase
   ATP + CO2 + Ammonium -> ADP + Carbamoyl phosphate + 2 H+  (cytosol)
   Genes: WP_001423586.1 or WP_000855357.1 or BE96_RS02845 or WP_000661649.1 or BE96_RS01845

29. N-acetylornithine carbamoyltransferase, EC 2.1.3.9
   N(2)-acetyl-L-ornithine + Carbamoyl phosphate -> N-Acetyl-L-citrulline + phosphate  (cytosol)
   Genes: WP_000087263.1 or BE96_RS16520 or WP_000098614.1 or BE96_RS19255

30. Creatinine iminohydrolase
   creatinine + H2O + H+ <-> N-Methylhydantoin + Ammonium  (cytosol)
   Genes: BE96_RS08645 or WP_001176295.1

31. L-Erythro-4-Hydroxyglutamate:2-Oxoglutarate Aminotransferase, EC 2.6.1.1
   2-Oxoglutarate + erythro-4-hydroxy-L-glutamate(1-) -> 4-hydroxy-2-oxoglutarate(2-) + L-glutamate  (cytosol)
   Genes: BE96_RS05680

32. 2-dehydro-3-deoxy-phosphogluconate aldolase, EC 4.1.2.14
   4-hydroxy-2-oxoglutarate(2-) <-> glyoxylate + Pyruvate  (cytosol)
   Genes: ((BE96_RS19265 or BE96_RS12250) and BE96_RS12250) or (BE96_RS12250 or BE96_RS19265)

33. gamma-glutamyl-gamma aminobutyric acid dehydrogenase, EC 1.2.1.-
   gamma-glutamyl-gamma-butyraldehyde + H2O + NADP+ <-> gamma-glutamyl-gamma aminobutyric acid + 2 H+ + NADPH  (cytosol)
   Genes: BE96_RS08780 or (BE96_RS24040 or WP_001289165.1 or WP_000799956.1)

34. Gamma-glutamyl-gamma aminobutyric acid dehydrogenase, NAD, EC 1.2.1.-
   gamma-glutamyl-gamma-butyraldehyde + H2O + NAD+ <-> gamma-glutamyl-gamma aminobutyric acid + 2 H+ + NADH  (cytosol)
   Genes: BE96_RS08780 or (WP_000799956.1 or WP_001289165.1 or BE96_RS24040)

35. methylthioadenosine nucleosidase, EC 3.2.2.16
   5-Methylthioadenosine + H2O -> 5-Methylthio-D-ribose + Adenine  (cytosol)
   Genes: BE96_RS00305 and BE96_RS00305

36. L-ProlineNADP+ 5-oxidoreductase, EC 1.5.1.2
   NADP+ + L-proline <-> 1-Pyrroline-5-carboxylate + 2 H+ + NADPH  (cytosol)
   Genes: BE96_RS02165 or WP_001295331.1

37. L-ProlineNAD+ 5-Oxidoreductase, EC 1.5.1.2, 1.5.99.8
   NAD+ + L-proline -> 1-Pyrroline-5-carboxylate + 2 H+ + NADH  (cytosol)
   Genes: WP_001295331.1 or BE96_RS02165

38. Proline Dehydrogenase, EC 1.5.-.-, 1.5.99.8
   FAD + L-proline -> 1-Pyrroline-5-carboxylate + FADH2 + H+  (cytosol)
   Genes: BE96_RS07030

39. Proline dehydrogenase (trans-4-Hydroxy-L-proline), EC 1.5.99.8
   trans-4-hydroxy-L-proline + FAD <-> L-1-Pyrroline-3-hydroxy-5-carboxylate + FADH2 + H+  (cytosol)
   Genes: BE96_RS07030

40. Glutathionylspermidine amidase, EC 3.5.1.78
   Glutathionylspermidine + H2O -> Reduced glutathione + Spermidine  (cytosol)
   Genes: BE96_RS19640

41. Glutathionylspermidine synthetase, EC 6.3.1.8
   ATP + Reduced glutathione + Spermidine -> ADP + Glutathionylspermidine + H+ + phosphate  (cytosol)
   Genes: BE96_RS19640

42. Spermidine acetyltransferase, EC 2.3.1.57
   Acetyl-CoA + Spermidine -> N(1)-acetylspermidinium(2+) + CoA + H+  (cytosol)
   Genes: WP_001138576.1 or BE96_RS10660

43. Spermidine acetyltransferase (N8), EC 2.3.1.57, 2.6.1.29
   Acetyl-CoA + Spermidine -> CoA + H+ + N(8)-acetylspermidinium(2+)  (cytosol)
   Genes: WP_001138576.1 or BE96_RS10660

Genes: BE96_RS02310, BE96_RS01935, WP_001299008.1, WP_001433054.1, BE96_RS23800, BE96_RS30540, WP_001433055.1, WP_000087263.1, BE96_RS16520, WP_000098614.1, BE96_RS19255, WP_072097594.1, BE96_RS10065, 868183.3.4778_7.peg, BE96_RS00105, WP_000105566.1, BE96_RS19305, BE96_RS04020, BE96_RS04015, BE96_RS01235, WP_000130189.1, WP_001338929.1, BE96_RS23740, BE96_RS05140, BE96_RS16515, BE96_RS27510, BE96_RS25410, BE96_RS19315, WP_001307519.1, WP_001295380.1, BE96_RS15695, BE96_RS01015, WP_000989414.1, BE96_RS11520, WP_001423586.1, WP_000855357.1, BE96_RS02845, WP_000661649.1, BE96_RS01845, BE96_RS08645, WP_001176295.1, BE96_RS19265, BE96_RS12250, BE96_RS05680, 868183.3.294.peg, BE96_RS08780, BE96_RS24040, WP_001289165.1, WP_000799956.1, 868183.3.293.peg, BE96_RS19640, WP_000096066.1, BE96_RS00305, 868183.3.4777.peg, BE96_RS02165, WP_001295331.1, BE96_RS07030, WP_001341952.1, BE96_RS22225, WP_000995005.1, BE96_RS11510, WP_000368506.1, BE96_RS11505, BE96_RS11515, BE96_RS11525, WP_001138576.1, BE96_RS10660